AGORA2 Bacillus cereus 172560W: Galactose metabolism
Organism: Bacillus cereus 172560W
7 reactions and 16 genes.

- 2-Dehydro-3-deoxy-D-galactonate 6-phosphate <-> Glyceraldehyde 3-phosphate + Pyruvate in the cytosol. 2-dehydro-3-deoxy-6-phosphogalactonate aldolase (EC 4.1.2.21), encoded by WP_000358062.1 or BCERE0005_RS00115 or WP_000532264.1. MetaNetX MNXR55208.
- D-galactopyranose 1-phosphate + H+ + UTP <-> Diphosphate + UDP-D-galactose(2-) in the cytosol. Galactose-1-Phosphate Uridylyltransferase (EC 2.7.7.10, 2.7.7.64), encoded by BCERE0005_RS01070. Rhea 14212; KEGG R00502; MetaNetX MNXR100014.
- UDPglucose <-> UDP-D-galactose(2-) in the cytosol. UDPglucose 4-Epimerase (EC 5.1.3.2), encoded by BCERE0005_RS01375 or WP_001986101.1 or WP_001230818.1 or BCERE0005_RS15155 or WP_000723144.1. KEGG R00291; MetaNetX MNXR105057.
- D-Glucose 1-phosphate + H+ + UTP <-> Diphosphate + UDPglucose in the cytosol. UTP-Glucose-1-Phosphate Uridylyltransferase (EC 2.7.7.9), encoded by WP_030029053.1 or BCERE0005_RS28390 or BCERE0005_RS23245 or WP_000416963.1. MetaNetX MNXR69105.
- 3-Ketolactose + H2O <-> 3-Keto-beta-D-galactose + beta D-glucose in the cytosol. 3-Ketolactose galactohydrolase, encoded by BCERE0005_RS01370 or BCERE0005_RS26585.
- H2O + Lactose -> D-Galactose + D-glucose in the cytosol. b-galactosidase (EC 3.2.1.23), encoded by (BCERE0005_RS26585 or BCERE0005_RS01370) or (BCERE0005_RS01370 or BCERE0005_RS26585). MetaNetX MNXR93705.
- 1,4-Lactone + H2O <-> 4-Hydroxyacid + H+ in the cytosol. 1,4-Lactone hydroxyacylhydrolase, encoded by WP_001254073.1.